Klebsiella pneumoniae MGH 78578 (ModelSEED/ProjectNotebooks): Folate biosynthesis
Organism: Klebsiella pneumoniae subsp. pneumoniae MGH 78578
13 reactions and 10 genes.
The model file names no subsystems; reactions are grouped by the subsystem or pathway that their identifiers have in BiGG, VMH, KEGG or MetaCyc, so a group may be only a fragment of its pathway.

- GTP + H2O -> Formamidopyrimidine nucleoside triphosphate in the cytosol. GTP 7,8-8,9-dihydrolase (EC 3.5.4.16), encoded by peg_2596.
- Formamidopyrimidine nucleoside triphosphate + H2O <-> 2,5-Diaminopyrimidine nucleoside triphosphate + H+ + Formate in the cytosol. Formamidopyrimidine nucleoside triphosphate 7,8-8,9-dihydrolase (EC 3.5.4.16), encoded by peg_2596.
- 2,5-Diaminopyrimidine nucleoside triphosphate <-> 2,5-Diamino-6-(5'-triphosphoryl-3',4'-trihydroxy-2'-oxopentyl)- amino-4-oxopyrimidine in the cytosol. GTP 7,8-8,9-dihydrolase (EC 3.5.4.16), encoded by peg_2596.
- 2,5-Diamino-6-(5'-triphosphoryl-3',4'-trihydroxy-2'-oxopentyl)- amino-4-oxopyrimidine -> 7,8-Dihydroneopterin 3'-triphosphate + H2O in the cytosol. 2-Amino-4-hydroxy-6-(erythro-1,2,3-trihydroxypropyl) (EC 3.5.4.16), encoded by peg_2596.
- 7,8-Dihydroneopterin 3'-triphosphate + 3 H2O -> 3 Phosphate + Dihydroneopterin + 3 H+ in the cytosol. 2-Amino-4-hydroxy-6-(erythro-1,2,3-trihydroxypropyl) (EC 3.1.3.1), encoded by peg_329.
- Dihydroneopterin <-> 6-hydroxymethyl dihydropterin + Glycolaldehyde in the cytosol. 2-Amino-4-hydroxy-6-(D-erythro-1,2,3-trihydroxypropyl)-7,8- (EC 4.1.2.25), encoded by peg_3468.
- 6-hydroxymethyl dihydropterin + ABEE <-> Dihydropteroate + H2O in the cytosol. 2-Amino-4-hydroxy-6-hydroxymethyl-7,8-dihydropteridine:4- (EC 2.5.1.15), encoded by peg_3630 or peg_5155 or peg_5172.
- ATP + L-Glutamate + Dihydropteroate -> Dihydrofolate + Phosphate + ADP + H+ in the cytosol. 7,8-dihydropteroate:L-glutamate ligase (ADP-forming) (EC 6.3.2.12, 6.3.2.17), encoded by peg_2715.
- ATP + 6-hydroxymethyl dihydropterin <-> AMP + 2-Amino-4-hydroxy-6-hydroxymethyl-7-8-dihydropteridinediphosphate in the cytosol. ATP:2-amino-4-hydroxy-6-hydroxymethyl-7,8-dihydropteridine (EC 2.7.6.3), encoded by peg_144.
- ABEE + 2-Amino-4-hydroxy-6-hydroxymethyl-7-8-dihydropteridinediphosphate -> PPi + Dihydropteroate in the cytosol. 2-Amino-4-hydroxy-6-hydroxymethyl-7,8-dihydropteridine- (EC 2.5.1.15), encoded by peg_3630 or peg_5155 or peg_5172.
- L-Glutamine + Chorismate <-> L-Glutamate + ADC in the cytosol. chorismate:L-glutamine aminotransferase (EC 2.6.1.85), encoded by peg_1278.
- ATP + L-Glutamate + Tetrahydrofolate -> Phosphate + ADP + H+ + THF-L-glutamate in the cytosol. Tetrahydrofolate:L-glutamate gamma-ligase (ADP-forming) (EC 6.3.2.17), encoded by peg_2715.
- ADC -> Pyruvate + ABEE + H+ in the cytosol. 4-amino-4-deoxychorismate pyruvate-lyase (EC 4.1.3.38), encoded by peg_1111.

Genes: peg_2596, peg_3630, peg_5155, peg_5172, peg_329, peg_1111, peg_144, peg_3468, peg_2715, peg_1278